One subsystem of Gut microbiome atlas model msp_0158, a genome-scale metabolic model of [Eubacterium] sp. CAG:252 (metagenomic species pangenome msp_0158): 37 reactions.
The model file names no subsystems; reactions are grouped by the subsystem or pathway that their identifiers have in BiGG, VMH, KEGG or MetaCyc, so a group may be only a fragment of its pathway.

reaction | equation | compartment | EC | gene rule | PMID
5-Aminolevulinate hydro-lyase(adding 5-aminolevulinate and | 2 5-Aminolevulinate => 2 H2O + H+ + Porphobilinogen | cytosol | 4.2.1.24 | - | -
Porphobilinogen ammonia-lyase (polymerizing) | H2O + 4 Porphobilinogen => 4 NH3 + Hydroxymethylbilane | cytosol | 2.5.1.61, 4.3.1.8 | - | -
Hydroxymethylbilane hydro-lyase(cyclizing) | Hydroxymethylbilane <=> H2O + UroporphyrinogenIII | cytosol | 4.2.1.75 | - | -
S-Adenosyl-L-methionine:uroporphyrin-III C-methyltransferase | 2 S-Adenosyl-L-methionine + UroporphyrinogenIII <=> 2 S-Adenosyl-homocysteine + 2 H+ + Precorrin 2 | cytosol | 2.1.1.107 | - | -
S-Adenosyl-L-methionine:precorrin-4 C20-methyltransferase | S-Adenosyl-L-methionine + H+ + Precorrin 2 <=> S-Adenosyl-homocysteine + Precorrin 3A | cytosol | 2.1.1.130 | - | -
S-Adenosyl-L-methionine:precorrin-3B C17-methyltransferase | S-Adenosyl-L-methionine + Precorrin 3B <=> S-Adenosyl-homocysteine + 2 H+ + Precorrin 4 | cytosol | 2.1.1.131 | - | -
S-adenosyl-L-methionine:precorrin-4 C11 methyltransferase | S-Adenosyl-L-methionine + Precorrin 4 <=> S-Adenosyl-homocysteine + H+ + Precorrin 5 | cytosol | 2.1.1.133 | - | -
precorrin-3B C17-methyltransferase | S-Adenosyl-L-methionine + Cobalt-precorrin 3 <=> S-Adenosyl-homocysteine + H+ + Cobalt-precorrin 4 | cytosol | 2.1.1.131 | - | -
cobalt-precorrin-4 methyltransferase | S-Adenosyl-L-methionine + Cobalt-precorrin 4 <=> S-Adenosyl-homocysteine + Cobalt-precorrin 5 | cytosol | 2.1.1.133 | - | -
rxn07587 | S-Adenosyl-homocysteine + H+ + Cobalt-precorrin 6 => S-Adenosyl-L-methionine + Cobalt-precorrin 5B | cytosol | 2.1.1.195 | - | -
coproporphyrinogen-III:S-adenosyl-L-methionine | 2 S-Adenosyl-L-methionine + CoproporphyrinogenIII <=> 2 CO2 + 2 L-Methionine + ProtoporphyrinogenIX + 2 5'-Deoxyadenosine | cytosol | 1.3.99.22 | - | -
S-adenosyl-L-methionine:cobalt-factor-II C20-methyltransferase | S-Adenosyl-L-methionine + Cobalt-precorrin 2 <=> S-Adenosyl-homocysteine + Cobalt-factor III | cytosol | 2.1.1.151 | - | -
rxn07586 | H+ + Acetaldehyde + Cobalt-precorrin 5B => H2O + Cobalt-precorrin 5 | cytosol | 3.7.1.12 | - | -
Uroporphyrinogen-III carboxy-lyase | 4 H+ + UroporphyrinogenIII <=> 4 CO2 + CoproporphyrinogenIII | cytosol | 4.1.1.37 | - | -
Coproporphyrinogen:oxygen oxidoreductase(decarboxylating) | O2 + 2 H+ + CoproporphyrinogenIII => 2 H2O + 2 CO2 + ProtoporphyrinogenIX | cytosol | 1.3.3.3 | - | -
(S)-4-Amino-5-oxopentanoate 4,5-aminomutase | 5-Aminolevulinate <=> L-Glutamate1-semialdehyde | cytosol | 5.4.3.8 | - | -
L-glutamate-semialdehyde: NADP+ | NADPH + H+ + L-Glutamyl-tRNA-Glu <=> NADP + L-Glutamate1-semialdehyde + tRNA-Glu | cytosol | 1.2.1.70 | - | -
L-Glutamate:tRNA(Glu) ligase (AMP-forming) | ATP + L-Glutamate + H+ + tRNA-Glu => PPi + AMP + L-Glutamyl-tRNA-Glu | cytosol | 6.1.1.17, 6.1.1.24 | - | -
S-Adenosyl-L-methionine:uroporphyrin-III C-methyltransferase | 2 H+ + Siroheme => Sirohydrochlorin + Fe2+ | cytosol | 4.99.1.4 | - | -
S-Adenosyl-L-methionine:uroporphyrin-III C-methyltransferase | NADH + H+ + Sirohydrochlorin => NAD + Precorrin 2 | cytosol | 1.3.1.76, 2.1.1.107 | - | -
Protoporphyrin ferro-lyase | Protoporphyrin + Fe2+ => Heme + 2 H+ | cytosol | 4.99.1.1 | - | -
Mg-protoporphyrin IX magnesium-lyase | H2O + ATP + Mg + Protoporphyrin <=> ADP + Phosphate + 3 H+ + Mg-protoporphyrin IX | cytosol | 6.6.1.1 | - | -
Nicotinate-nucleotide:dimethylbenzimidazole | Nicotinate ribonucleotide + Dimethylbenzimidazole <=> H+ + Niacin + alpha-Ribazole 5'-phosphate | cytosol | 2.4.2.21 | - | -
alpha-ribazole 5-phosphate phosphatase | H2O + alpha-Ribazole 5'-phosphate => Phosphate + H+ + alpha-Ribazole | cytosol | 3.1.3.73 | - | -
Adenosylcobalamin 5'-phosphate synthase | alpha-Ribazole + Adenosylcobinamide-GDP <=> GMP + Calomide | cytosol | 2.7.8.26 | - | -
Uroporphyrinogen I carboxy-lyase | 4 H+ + UroporphyrinogenI <=> 4 CO2 + CoproporphyrinogenI | cytosol | 4.1.1.37 | - | -
precorrin-6Y:NADP+ oxidoreductase | NADP + Precorrin 6B <=> NADPH + H+ + Precorrin 6A | cytosol | 1.3.1.54 | - | -
Precorrin 8X 11,12-methylmutase | H+ + Precorrin 8 <=> Hydrogenobyrinate | cytosol | 5.4.1.2 | - | -
rxn06887 | 2 H2O + 2 ATP + 2 L-Glutamine + Hydrogenobyrinate <=> 2 ADP + 2 Phosphate + 2 L-Glutamate + 2 H+ + Hydrogenobyrinate diamide | cytosol | 6.3.5.9 | - | -
rxn06979 | 2 H2O + 2 ATP + 2 L-Glutamine + Cobyrinate <=> 2 ADP + 2 Phosphate + 2 L-Glutamate + 2 H+ + Cob(II)yrinate diamide | cytosol | 6.3.1.- | - | -
Adenosyl cobinamide kinase | ADP + H+ + Adenosyl cobinamide phosphate => ATP + Adenosyl cobinamide | cytosol | 2.7.1.156 | - | -
Adenosyl cobinamide phosphate guanyltransferase | GTP + H+ + Adenosyl cobinamide phosphate <=> PPi + Adenosylcobinamide-GDP | cytosol | 2.7.7.62 | - | -
sirohydrochlorin cobalt-lyase | Cobalt-precorrin 2 => 2 H+ + Co2+ + Sirohydrochlorin | cytosol | 4.99.1.3 | - | -
precorrin-6A reductase | NADPH + H+ + Cobalt-precorrin 6 <=> NADP + Cobalt-precorrin 6B | cytosol | 1.3.1.54 | - | -
precorrin-8X methylmutase | Cobalt-precorrin 8 <=> Cobyrinate | cytosol | 5.4.1.2 | - | -
L-threonine-O-3-phosphate carboxy-lyase | H+ + L-Threonine phosphate => CO2 + (R)-1-Aminopropan-2-yl phosphate | cytosol | 4.1.1.81 | - | -
rxn04413 | GDP + H+ + Adenosyl cobinamide phosphate => GTP + Adenosyl cobinamide | cytosol | 2.7.1.156 | - | -

Subsystem: Porphyrin and chlorophyll metabolism